Fatty acid biosynthesis in Mycobacterium intracellulare MOTT-02
Subsystem of Path2Models BMID000000141303, a genome-scale metabolic model of Mycobacterium intracellulare MOTT-02. It holds 47 reactions and 16 genes.
The model assigns no subsystems; reactions are grouped by the KEGG pathway of their KEGG reaction, so a group may be only a fragment of its pathway. Arrows are two-way because the pipeline did not curate directions.

reaction | equation | compartment | EC | gene rule | PMID
MNXR1835_i: Hexadecanoyl-[acyl-carrier protein]:malonyl-CoA C-acyltransferase(decarboxylating, oxoacyl- and enoyl-reducing) | H(+) + NADH(2-) + trans-Hexadec-2-enoyl-[acp] ⇌ NAD(+) + palmitoyl-[acyl-carrier protein] | intracellular | 1.3.1.9, 2.3.1.86 | OCO_25990 or OCO_17170 | -
MNXR60675_i: R08161 | 2 H2O + an oxidized electron acceptor + Hexadecenoyl-[acyl-carrier protein] ⇌ AH2 + dioxygen + palmitoyl-[acyl-carrier protein] | intracellular | 1.14.19.2 | OCO_06740 or OCO_11220 | -
MNXR59480_i: Acyl-[acyl-carrier-protein],hydrogen-donor:oxygen oxidoreductase | Oleoyl-[acyl-carrier protein] + 2 H2O + an oxidized electron acceptor ⇌ Octadecanoyl-[acyl-carrier protein] + AH2 + dioxygen | intracellular | 1.14.19.2 | OCO_06740 or OCO_11220 | -
MNXR1839_i: R07765 | H(+) + NADH(2-) + (2E)-Octadecenoyl-[acp] ⇌ Octadecanoyl-[acyl-carrier protein] + NAD(+) | intracellular | 1.3.1.93 | OCO_17170 or OCO_25990 | -
MNXR36491_i: R08163 | stearate + holo-[acyl-carrier protein] ⇌ Octadecanoyl-[acyl-carrier protein] + H2O | intracellular | 3.1.2.14 | OCO_17170 | -
MNXR1831_i: Tetradecanoyl-[acyl-carrier protein]:malonyl-CoA C-acyltransferase(decarboxylating, oxoacyl- and enoyl-reducing) | H(+) + NADH(2-) + trans-Tetradec-2-enoyl-[acp] ⇌ myristoyl-[acyl-carrier protein] + NAD(+) | intracellular | 1.3.1.9, 2.3.1.86 | OCO_25990 or OCO_17170 | -
MNXR36129_i: Tetradecanoyl-[acyl-carrier protein]:malonyl-[acyl-carrier-protein] C-acyltransferase (decarboxylating) | CO(2) + 3-oxopalmitoyl-[acyl-carrier protein] + holo-[acyl-carrier protein] ⇌ carboxyacetyl-[acyl-carrier protein] + myristoyl-[acyl-carrier protein] | intracellular | 2.3.1.179, 2.3.1.180, 2.3.1.41, 2.3.1.85, 2.3.1.86 | OCO_17170 | -
MNXR36022_i: Acyl-[acyl-carrier-protein]:malonyl-[acyl-carrier-protein] C-acyltransferase (decarboxylating) | acetyl-[acyl-carrier protein] + carboxyacetyl-[acyl-carrier protein] ⇌ acetoacetyl-[acyl-carrier protein] + CO(2) + holo-[acyl-carrier protein] | intracellular | 2.3.1.179, 2.3.1.180, 2.3.1.41, 2.3.1.85, 2.3.1.86 | OCO_43120 or OCO_17170 | -
MNXR35617_i: acetyl-CoA:[acyl-carrier-protein] S-acetyltransferase | CoA + acetyl-[acyl-carrier protein] ⇌ acetyl-CoA(4-) + holo-[acyl-carrier protein] | intracellular | 2.3.1.179, 2.3.1.180, 2.3.1.38, 2.3.1.41, 2.3.1.85, 2.3.1.86 | OCO_43120 or OCO_17170 | -
MNXR35619_i: Malonyl-CoA:[acyl-carrier-protein] S-malonyltransferase | CoA + carboxyacetyl-[acyl-carrier protein] ⇌ malonyl-CoA(5-) + holo-[acyl-carrier protein] | intracellular | 2.3.1.0, 2.3.1.39, 2.3.1.85, 2.3.1.86 | OCO_21810 or OCO_44050 | -
MNXR36125_i: butyryl-[acyl-carrier protein]:malonyl-[acyl-carrier-protein] C-acyltransferase (decarboxylating) | CO(2) + 3-Oxohexanoyl-[acp] + holo-[acyl-carrier protein] ⇌ carboxyacetyl-[acyl-carrier protein] + Butyryl-[acp] | intracellular | 2.3.1.179, 2.3.1.180, 2.3.1.41, 2.3.1.85, 2.3.1.86 | OCO_17170 | -
MNXR1843_i: Butyryl-[acyl-carrier protein]:malonyl-CoA C-acyltransferase(decarboxylating, oxoacyl- and enoyl-reducing) | H(+) + NADH(2-) + But-2-enoyl-[acyl-carrier protein] ⇌ Butyryl-[acp] + NAD(+) | intracellular | 1.3.1.9, 2.3.1.86 | OCO_25990 or OCO_17170 | -
MNXR1844_i: Butyryl-[acyl-carrier protein]:malonyl-CoA C-acyltransferase(decarboxylating, oxoacyl- and enoyl-reducing and thioester-hydrolysing) | H(+) + But-2-enoyl-[acyl-carrier protein] + NADPH ⇌ Butyryl-[acp] + NADP(+) | intracellular | 1.3.1.10 | OCO_17170 or OCO_25990 | -
MNXR192_i: R07763 | H(+) + 3-Oxostearoyl-[acp] + NADPH ⇌ 3-Hydroxyoctadecanoyl-[acp] + NADP(+) | intracellular | 1.1.1.100 | OCO_05110 or OCO_05630 or OCO_13290 or OCO_16340 or OCO_48260 or OCO_17170 | -
MNXR148_i: R07764 | H2O + (2E)-Octadecenoyl-[acp] ⇌ 3-Hydroxyoctadecanoyl-[acp] | intracellular | 4.2.1.134 | OCO_17170 | -
MNXR190_i: (3R)-3-Hydroxypalmitoyl-[acyl-carrier-protein]:NADP+ oxidoreductase | H(+) + 3-oxopalmitoyl-[acyl-carrier protein] + NADPH ⇌ (3R)-3-Hydroxypalmitoyl-[acyl-carrier protein] + NADP(+) | intracellular | 1.1.1.100, 2.3.1.85, 2.3.1.86 | OCO_05110 or OCO_05630 or OCO_13290 or OCO_16340 or OCO_48260 or OCO_17170 | -
MNXR146_i: (3R)-3-Hydroxypalmitoyl-[acyl-carrier-protein] hydro-lyase | H2O + trans-Hexadec-2-enoyl-[acp] ⇌ (3R)-3-Hydroxypalmitoyl-[acyl-carrier protein] | intracellular | 2.3.1.85, 2.3.1.86, 4.2.1.59, 4.2.1.61 | OCO_17170 | -
MNXR188_i: (3R)-3-Hydroxytetradecanoyl-[acyl-carrier-protein]:NADP+ oxidoreductase | H(+) + 3-Oxotetradecanoyl-[acp] + NADPH ⇌ (3R)-3-Hydroxytetradecanoyl-[acyl-carrier protein] + NADP(+) | intracellular | 1.1.1.100, 2.3.1.85, 2.3.1.86 | OCO_05110 or OCO_05630 or OCO_13290 or OCO_16340 or OCO_48260 or OCO_17170 | -
MNXR144_i: (3R)-3-Hydroxypalmitoyl-[acyl-carrier-protein] hydro-lyase | H2O + trans-Tetradec-2-enoyl-[acp] ⇌ (3R)-3-Hydroxytetradecanoyl-[acyl-carrier protein] | intracellular | 2.3.1.85, 2.3.1.86, 4.2.1.59, 4.2.1.61 | OCO_17170 | -
MNXR186_i: (3R)-3-Hydroxydodecanoyl-[acyl-carrier-protein]:NADP+ oxidoreductase | H(+) + 3-Oxododecanoyl-[acp] + NADPH ⇌ (R)-3-Hydroxydodecanoyl-[acp] + NADP(+) | intracellular | 1.1.1.100, 2.3.1.85, 2.3.1.86 | OCO_05110 or OCO_05630 or OCO_13290 or OCO_16340 or OCO_48260 or OCO_17170 | -
MNXR142_i: (3R)-3-Hydroxybutanoyl-[acyl-carrier-protein] hydro-lyase | H2O + trans-Dodec-2-enoyl-[acp] ⇌ (R)-3-Hydroxydodecanoyl-[acp] | intracellular | 2.3.1.85, 2.3.1.86, 4.2.1.58, 4.2.1.59, 4.2.1.60, 4.2.1.61 | OCO_17170 | -
MNXR185_i: (3R)-3-Hydroxydecanoyl-[acyl-carrier-protein]:NADP+ oxidoreductase | H(+) + 3-Oxodecanoyl-[acp] + NADPH ⇌ (3R)-3-Hydroxydecanoyl-[acyl-carrier protein] + NADP(+) | intracellular | 1.1.1.100, 2.3.1.85, 2.3.1.86 | OCO_05110 or OCO_05630 or OCO_13290 or OCO_16340 or OCO_48260 or OCO_17170 | -
MNXR141_i: (3R)-3-Hydroxybutanoyl-[acyl-carrier-protein] hydro-lyase | H2O + trans-Dec-2-enoyl-[acp] ⇌ (3R)-3-Hydroxydecanoyl-[acyl-carrier protein] | intracellular | 2.3.1.85, 2.3.1.86, 4.2.1.58, 4.2.1.59, 4.2.1.60, 4.2.1.61 | OCO_17170 | -
MNXR196_i: (3R)-3-Hydroxyoctanoyl-[acyl-carrier-protein]:NADP+ oxidoreductase | H(+) + 3-Oxooctanoyl-[acp] + NADPH ⇌ (3R)-3-Hydroxyoctanoyl-[acyl-carrier protein] + NADP(+) | intracellular | 1.1.1.100, 2.3.1.85, 2.3.1.86 | OCO_05110 or OCO_05630 or OCO_13290 or OCO_16340 or OCO_48260 or OCO_17170 | -
MNXR152_i: (3R)-3-Hydroxybutanoyl-[acyl-carrier-protein] hydro-lyase | H2O + trans-Oct-2-enoyl-[acp] ⇌ (3R)-3-Hydroxyoctanoyl-[acyl-carrier protein] | intracellular | 2.3.1.85, 2.3.1.86, 4.2.1.58, 4.2.1.59, 4.2.1.61 | OCO_17170 | -
MNXR195_i: (3R)-3-Hydroxyhexanoyl-[acyl-carrier-protein]:NADP+ oxidoreductase | H(+) + 3-Oxohexanoyl-[acp] + NADPH ⇌ (R)-3-Hydroxyhexanoyl-[acp] + NADP(+) | intracellular | 1.1.1.100, 2.3.1.85, 2.3.1.86 | OCO_05110 or OCO_05630 or OCO_13290 or OCO_16340 or OCO_48260 or OCO_17170 | -
MNXR151_i: (3R)-3-Hydroxybutanoyl-[acyl-carrier-protein] hydro-lyase | H2O + trans-Hex-2-enoyl-[acp] ⇌ (R)-3-Hydroxyhexanoyl-[acp] | intracellular | 2.3.1.85, 2.3.1.86, 4.2.1.58, 4.2.1.59 | OCO_17170 | -
MNXR15709_i: (3R)-3-Hydroxybutanoyl-[acyl-carrier protein]:NADP+ oxidoreductase | H(+) + acetoacetyl-[acyl-carrier protein] + NADPH ⇌ NADP(+) + (3R)-3-Hydroxybutanoyl-[acyl-carrier protein] | intracellular | 1.1.1.100, 2.3.1.85, 2.3.1.86 | OCO_05110 or OCO_05630 or OCO_13290 or OCO_16340 or OCO_48260 or OCO_17170 | -
MNXR7646_i: (3R)-3-Hydroxybutanoyl-[acyl-carrier-protein] hydro-lyase | H2O + But-2-enoyl-[acyl-carrier protein] ⇌ (3R)-3-Hydroxybutanoyl-[acyl-carrier protein] | intracellular | 4.2.1.58, 4.2.1.59 | OCO_17170 | -
MNXR1836_i: Hexadecanoyl-[acyl-carrier protein:malonyl-CoA C-acyltransferase(decarboxylating, oxoacyl- and enoyl-reducing and thioester-hydrolysing) | H(+) + trans-Hexadec-2-enoyl-[acp] + NADPH ⇌ NADP(+) + palmitoyl-[acyl-carrier protein] | intracellular | 1.3.1.10, 2.3.1.85 | OCO_17170 or OCO_25990 | -
MNXR36453_i: R07762 | CO(2) + 3-Oxostearoyl-[acp] + holo-[acyl-carrier protein] ⇌ carboxyacetyl-[acyl-carrier protein] + palmitoyl-[acyl-carrier protein] | intracellular | 2.3.1.179, 2.3.1.199, 2.3.1.41 | OCO_17170 | -
MNXR26748_i: Oleoyl-[acyl-carrier protein] hydrolase | H2O + palmitoyl-[acyl-carrier protein] ⇌ H(+) + palmitate + holo-[acyl-carrier protein] | intracellular | 2.3.1.85, 3.1.2.14 | OCO_17170 | -
MNXR36126_i: hexanoyl-[acyl-carrier protein]:malonyl-[acyl-carrier-protein] C-acyltransferase (decarboxylating) | CO(2) + 3-Oxooctanoyl-[acp] + holo-[acyl-carrier protein] ⇌ carboxyacetyl-[acyl-carrier protein] + Hexanoyl-[acp] | intracellular | 2.3.1.179, 2.3.1.180, 2.3.1.41, 2.3.1.85, 2.3.1.86 | OCO_17170 | -
MNXR1845_i: Hexanoyl-[acyl-carrier protein]:malonyl-CoA C-acyltransferase(decarboxylating, oxoacyl- and enoyl-reducing) | H(+) + NADH(2-) + trans-Hex-2-enoyl-[acp] ⇌ Hexanoyl-[acp] + NAD(+) | intracellular | 1.3.1.9, 2.3.1.86 | OCO_25990 or OCO_17170 | -
MNXR1846_i: Hexanoyl-[acyl-carrier protein]:oxoacyl- and enoyl-reducing and thioester-hydrolysing) | H(+) + trans-Hex-2-enoyl-[acp] + NADPH ⇌ Hexanoyl-[acp] + NADP(+) | intracellular | 1.3.1.10, 2.3.1.85 | OCO_17170 or OCO_25990 | -
MNXR1832_i: Tetradecanoyl-[acyl-carrier protein]:malonyl-CoA C-acyltransferase(decarboxylating, oxoacyl- and enoyl-reducing and thioester-hydrolysing) | H(+) + trans-Tetradec-2-enoyl-[acp] + NADPH ⇌ NADP(+) + myristoyl-[acyl-carrier protein] | intracellular | 1.3.1.10, 2.3.1.85 | OCO_17170 or OCO_25990 | -
MNXR55309_i: Dodecanoyl-[acyl-carrier protein]: malonyl-CoA C-acyltransferase(decarboxylating, oxoacyl- and enoyl-reducing and thioester-hydrolysing) | H(+) + trans-Dodec-2-enoyl-[acp] + NADPH ⇌ NADP(+) + a dodecanoyl-[acp] | intracellular | 1.3.1.10, 2.3.1.85 | OCO_17170 or OCO_25990 | -
MNXR55308_i: Dodecanoyl-[acyl-carrier protein]:malonyl-CoA C-acyltransferase(decarboxylating, oxoacyl- and enoyl-reducing) | H(+) + NADH(2-) + trans-Dodec-2-enoyl-[acp] ⇌ a dodecanoyl-[acp] + NAD(+) | intracellular | 1.3.1.9, 2.3.1.86 | OCO_25990 or OCO_17170 | -
MNXR54913_i: dodecanoyl-[acyl-carrier-protein]:malonyl-[acyl-carrier-protein] C-acyltransferase (decarboxylating) | CO(2) + 3-Oxotetradecanoyl-[acp] + holo-[acyl-carrier protein] ⇌ carboxyacetyl-[acyl-carrier protein] + a dodecanoyl-[acp] | intracellular | 2.3.1.179, 2.3.1.180, 2.3.1.41, 2.3.1.85, 2.3.1.86 | OCO_17170 | -
MNXR36127_i: Octanoyl-[acyl-carrier protein]:malonyl-[acyl-carrier-protein] C-acyltransferase (decarboxylating) | CO(2) + 3-Oxodecanoyl-[acp] + holo-[acyl-carrier protein] ⇌ carboxyacetyl-[acyl-carrier protein] + octanoyl-[acyl-carrier protein] | intracellular | 2.3.1.179, 2.3.1.180, 2.3.1.41, 2.3.1.85, 2.3.1.86 | OCO_17170 | -
MNXR36128_i: Decanoyl-[acyl-carrier protein]:malonyl-[acyl-carrier-protein] C-acyltransferase (decarboxylating) | CO(2) + 3-Oxododecanoyl-[acp] + holo-[acyl-carrier protein] ⇌ decanoyl-[acyl-carrier protein] + carboxyacetyl-[acyl-carrier protein] | intracellular | 2.3.1.179, 2.3.1.180, 2.3.1.41, 2.3.1.85, 2.3.1.86 | OCO_17170 | -
MNXR1825_i: Decanoyl-[acyl-carrier protein]:malonyl-CoA C-acyltransferase(decarboxylating, oxoacyl- and enoyl-reducing) | H(+) + NADH(2-) + trans-Dec-2-enoyl-[acp] ⇌ decanoyl-[acyl-carrier protein] + NAD(+) | intracellular | 1.3.1.9, 2.3.1.86 | OCO_25990 or OCO_17170 | -
MNXR1826_i: Decanoyl-[acyl-carrier protein]:malonyl-CoA C-acyltransferase(decarboxylating, oxoacyl- and enoyl-reducing and thioester-hydrolysing) | H(+) + trans-Dec-2-enoyl-[acp] + NADPH ⇌ decanoyl-[acyl-carrier protein] + NADP(+) | intracellular | 1.3.1.10, 2.3.1.85 | OCO_17170 or OCO_25990 | -
MNXR1848_i: Octanoyl-[acyl-carrier protein]:malonyl-CoA C-acyltransferase(decarboxylating, oxoacyl- and enoyl-reducing and thioester-hydrolysing) | H(+) + trans-Oct-2-enoyl-[acp] + NADPH ⇌ NADP(+) + octanoyl-[acyl-carrier protein] | intracellular | 1.3.1.10, 2.3.1.85 | OCO_17170 or OCO_25990 | -
MNXR1847_i: Octanoyl-[acyl-carrier protein]:malonyl-CoA C-acyltransferase(decarboxylating, oxoacyl- and enoyl-reducing) | H(+) + NADH(2-) + trans-Oct-2-enoyl-[acp] ⇌ NAD(+) + octanoyl-[acyl-carrier protein] | intracellular | 1.3.1.9, 2.3.1.86 | OCO_25990 or OCO_17170 | -
MNXR2003_i: Palmitate:CoA ligase (AMP-forming) | diphosphate(3-) + AMP + palmitoyl-CoA ⇌ palmitate + CoA + ATP | intracellular | 6.2.1.12, 6.2.1.3 | OCO_22540 | -
MNXR358_i: Acetyl-CoA:carbon-dioxide ligase (ADP-forming) | H(+) + malonyl-CoA(5-) + ADP + phosphate ⇌ acetyl-CoA(4-) + ATP + bicarbonate | intracellular | 6.4.1.2 | OCO_08960 or OCO_17400 or OCO_41220 | -

Genes: OCO_25990, OCO_17170, OCO_06740, OCO_11220, OCO_05110, OCO_05630, OCO_13290, OCO_16340, OCO_48260, OCO_43120, OCO_21810, OCO_44050, OCO_22540, OCO_08960, OCO_17400, OCO_41220